One subsystem of AGORA2 Staphylococcus aureus M0944, a genome-scale metabolic model of Staphylococcus aureus M0944, version 2.01: 17 reactions and 16 genes.

- ATP + 5-Phospho-alpha-D-ribose 1-diphosphate → Diphosphate + 1-(5-Phosphoribosyl)-ATP in the cytosol. ATP phosphoribosyltransferase (EC 2.4.2.17), encoded by 1158703.3.2570_2.peg.
- H2O + 1-(5-Phosphoribosyl)-ATP → H+ + Diphosphate + 1-(5-Phosphoribosyl)-AMP in the cytosol. phosphoribosyl-ATP pyrophosphatase (EC 3.6.1.31), encoded by 1158703.3.2562_5_4.peg.
- H2O + 1-(5-Phosphoribosyl)-AMP → 1-(5-Phosphoribosyl)-5-[(5-phosphoribosylamino)methylideneamino]imidazole-4-carboxamide in the cytosol. phosphoribosyl-AMP cyclohydrolase (EC 3.5.4.19), encoded by 1158703.3.2562_5_4.peg.
- 1-(5-Phosphoribosyl)-5-[(5-phosphoribosylamino)methylideneamino]imidazole-4-carboxamide ⇌ 5-[(5-phospho-1-deoxyribulos-1-ylamino)methylideneamino]-1-(5-phosphoribosyl)imidazole-4-carboxamide in the cytosol. 1-(5-phosphoribosyl)-5-[(5-phosphoribosylamino)methylideneamino)imidazole-4-carboxamide isomerase (EC 5.3.1.16), encoded by 1158703.3.2564_6.peg.
- L-glutamine + 5-[(5-phospho-1-deoxyribulos-1-ylamino)methylideneamino]-1-(5-phosphoribosyl)imidazole-4-carboxamide → 5-Amino-1-(5-Phospho-D-ribosyl)imidazole-4-carboxamide + D-erythro-1-(Imidazol-4-yl)glycerol 3-phosphate + L-glutamate + H+ in the cytosol. Imidazole-glycerol-3-phosphate synthase (EC 2.4.2.-), encoded by 1158703.3.2565_7.peg.
- D-erythro-1-(Imidazol-4-yl)glycerol 3-phosphate → H2O + 3-(Imidazol-4-yl)-2-oxopropyl phosphate in the cytosol. imidazoleglycerol-phosphate dehydratase (EC 4.2.1.19), encoded by 1158703.3.2566_8.peg.
- 2-Oxoglutarate + L-Histidinol phosphate ⇌ L-glutamate + 3-(Imidazol-4-yl)-2-oxopropyl phosphate in the cytosol. Histidinol-phosphate aminotransferase (EC 2.6.1.9), encoded by U3S_RS16925 and U3S_RS06275.
- H2O + L-Histidinol phosphate → L-Histidinol + phosphate in the cytosol. histidinol-phosphatase (EC 3.1.3.15), no gene assigned.
- H2O + L-Histidinol + 2 NAD+ → 3 H+ + L-histidine + 2 NADH in the cytosol. histidinol dehydrogenase (EC 1.1.1.23), encoded by 1158703.3.2568_15.peg.
- L-histidine → Ammonium + Urocanate in the cytosol. Histidase (EC 4.3.1.3), encoded by U3S_RS17140.
- H2O + Urocanate → 4-Imidazolone-5-propanoate in the cytosol. Urocanase (EC 4.2.1.49), encoded by U3S_RS15025.
- 4-Imidazolone-5-propanoate + H2O → N-Formimidoyl-L-glutamate + H+ in the cytosol. Imidazolonepropionase (EC 3.5.2.7), encoded by U3S_RS15020.
- N-Formimidoyl-L-glutamate + H2O + H+ → Formamide + L-glutamate in the cytosol. formimidoylglutamase (EC 3.5.3.8), encoded by U3S_RS15040.
- L-Histidinol + NAD+ ⇌ H+ + L-Histidinal + NADH in the cytosol. L-histidinol:NAD+ oxidoreductase, encoded by U3S_RS16930.
- H2O + L-Histidinal + NAD+ → 2 H+ + L-histidine + NADH in the cytosol. L-histidinal:NAD+ oxidoreductase, encoded by U3S_RS16930.
- H2O + imidazole-4-acetaldehyde + NAD+ → 2 H+ + imidazol-4-ylacetate + NADH in the cytosol. Imidazole Acetaldeyde Dehydrogenase (EC 1.2.1.3), encoded by U3S_RS13930 or U3S_RS12975.
- H2O + Indole-3-acetamide → indole-3-acetate + Ammonium in the cytosol. iad[c] amidohydrolase (EC 3.5.1.4), encoded by U3S_RS13440.

Genes: 1158703.3.2570_2.peg, U3S_RS15040, U3S_RS17140, 1158703.3.2568_15.peg, U3S_RS16930, U3S_RS16925, U3S_RS06275, 1158703.3.2565_7.peg, 1158703.3.2566_8.peg, U3S_RS13930, U3S_RS12975, U3S_RS13440, U3S_RS15020, 1158703.3.2562_5_4.peg, 1158703.3.2564_6.peg, U3S_RS15025

Subsystem: Histidine metabolism